Purine catabolism in Pseudomonas aeruginosa 18A
Subsystem of AGORA2 Pseudomonas aeruginosa 18A, a genome-scale metabolic model of Pseudomonas aeruginosa 18A, version 2.01. It holds 17 reactions and 31 genes.
Reactions are grouped by the subsystem they have in other AGORA2 strains.

reaction | equation | compartment | EC | gene rule | PMID
5AIZCDC: 5aizc decarboxylase | 5-amino-1-(5-phospho-D-ribosyl)imidazole-4-carboxylate + H+ → 5-amino-1-(5-phospho-D-ribosyl)imidazole + CO2 | cytoplasm | 4.1.1.21 | (PA18A_RS14305 and PA18A_RS14300) or PA18A_RS14300 or PA18A_RS14305 | -
ADA: Adenosine Deaminase | Adenosine + H2O + H+ → Inosine + Ammonium | cytoplasm | 3.5.4.4 | WP_003112641.1 or PA18A_RS17200 | -
PUNP5: Purine-Nucleoside Phosphorylase (Inosine) | Inosine + phosphate ⇌ Hypoxanthine + alpha-D-Ribose 1-phosphate | cytoplasm | 2.4.2.1, 2.4.2.15 | PA18A_RS14625 or WP_003161760.1 | -
PUNP6: Purine-Nucleoside Phosphorylase (Deoxyinosine) | Deoxyinosine + phosphate ⇌ 2-Deoxy-D-ribose 1-phosphate + Hypoxanthine | cytoplasm | 2.4.2.1, 2.4.2.4 | PA18A_RS14625 | -
PUNP2: Purine-Nucleoside Phosphorylase (Deoxyadenosine) | 2-deoxyadenosine + phosphate ⇌ 2-Deoxy-D-ribose 1-phosphate + Adenine | cytoplasm | 2.4.2.1 | PA18A_RS14625 | -
PUNP4: Purine-Nucleoside Phosphorylase (Deoxyguanosine) | Deoxyguanosine + phosphate ⇌ 2-Deoxy-D-ribose 1-phosphate + Guanine | cytoplasm | 2.4.2.1, 2.4.2.4 | PA18A_RS14625 | -
GUAD: Guanine Deaminase | Guanine + H2O + H+ → Ammonium + Xanthine | cytoplasm | 3.5.4.3 | PA18A_RS24055 or PA18A_RS17225 or WP_003101232.1 or PA18A_RS17200 or WP_003112641.1 | -
XPPT: xanthine phosphoribosyltransferase | 5-Phospho-alpha-D-ribose 1-diphosphate + Xanthine → Diphosphate + Xanthosine 5-phosphate | cytoplasm | 2.4.2.22, 2.4.2.8 | WP_003099341.1 or PA18A_RS19410 or WP_003163076.1 or PA18A_RS28380 | -
r0502: Xanthine:NAD+ Oxidoreductase | H2O + NAD+ + Xanthine → H+ + NADH + Urate | cytoplasm | 1.17.1.4 | PA18A_RS26800 or (PA18A_RS11030 and PA18A_RS11035 and PA18A_RS11035) | -
URAOX: urate[c]:oxygen oxidoreductase | H2O + O2 + Urate → 5-Hydroxyisourate + Hydrogen peroxide | cytoplasm | 1.7.3.3 | WP_003089494.1 | -
5HISAH: 5-Hydroxyisourate amidohydrolase | 5-Hydroxyisourate + H2O ⇌ 5-Hydroxy-2-oxo-4-ureido-2,5-dihydro-1H-imidazole-5-carboxylate + H+ | cytoplasm | - | WP_003092068.1 or PA18A_RS13015 or PA18A_RS13645 or PA18A_RS23560 or WP_003099660.1 | -
PUNP3: Purine-Nucleoside Phosphorylase (Guanosine) | Guanosine + phosphate ⇌ Guanine + alpha-D-Ribose 1-phosphate | cytoplasm | 2.4.2.1, 2.4.2.15 | PA18A_RS14625 or WP_003161760.1 | -
ADNUC: adenosine hydrolase | Adenosine + H2O → Adenine + D-ribose | cytoplasm | 3.2.2.8 | PA18A_RS17220 or WP_003099900.1 or PA18A_RS33605 | -
ALLTAH: Allantoate amidinohydrolase | allantoate + H2O ⇌ (-)-Ureidoglycolate + Urea | cytoplasm | 3.5.3.4 | WP_003161817.1 or PA18A_RS11000 or WP_003122244.1 | -
URDGLYAH: Ureidoglycine aminohydrolase | H2O + Ureidoglycine ⇌ Ammonium + (-)-Ureidoglycolate | cytoplasm | 3.5.3.26 | PA18A_RS14730 or WP_003144947.1 | -
NTD11: 5-Nucleotidase (IMP) | H2O + IMP → Inosine + phosphate | cytoplasm | 3.1.3.5, 3.1.3.99 | WP_003106611.1 | -
UICH: 5-Ureido-4-imidazole carboxylate hydrolase | 5-Ureido-4-imidazole carboxylate + H2O + 2 H+ ⇌ 4-Amino-5-imidazolecarboxylic acid + CO2 + Ammonium | cytoplasm | - | PA18A_RS14730 or WP_003144947.1 | -

Genes: PA18A_RS14305, PA18A_RS14300, WP_003092068.1, PA18A_RS13015, PA18A_RS13645, PA18A_RS23560, WP_003099660.1, WP_003112641.1, PA18A_RS17200, PA18A_RS17220, WP_003099900.1, PA18A_RS33605, WP_003161817.1, PA18A_RS11000, WP_003122244.1, PA18A_RS24055, PA18A_RS17225, WP_003101232.1, WP_003106611.1, PA18A_RS14625, WP_003161760.1, PA18A_RS14730, WP_003144947.1, WP_003089494.1, WP_003099341.1, PA18A_RS19410, WP_003163076.1, PA18A_RS28380, PA18A_RS26800, PA18A_RS11030, PA18A_RS11035